Folate biosynthesis in Bacillus subtilis subsp. subtilis str. 168
Subsystem of 224308.43 (emmamglass/ProbioticsAndWomensHealth), a genome-scale metabolic model of Bacillus subtilis subsp. subtilis str. 168. It holds 16 reactions and 20 genes.
The model file names no subsystems; reactions are grouped by the subsystem or pathway that their identifiers have in BiGG, VMH, KEGG or MetaCyc, so a group may be only a fragment of its pathway.
The model names genes by KEGG entries, such as bsu:BSU22780. These are probably homologs, not this organism's own genes.

- H2O + GTP => Formamidopyrimidine nucleoside triphosphate + H+ in the cytosol. Gtp 8,9-Hydrolase (EC 3.5.4.16), encoded by bsu:BSU22780 or bsu:BSU03340 or fva:FV113G1_34140.
- H2O + Formamidopyrimidine nucleoside triphosphate <=> Formate + 2,5-Diaminopyrimidine nucleoside triphosphate + H+ in the cytosol. Formamidopyrimidine Nucleoside Triphosphate Amidohydrolase (EC 3.5.4.16), encoded by bsu:BSU22780 or bsu:BSU03340 or fva:FV113G1_34140.
- 2,5-Diaminopyrimidine nucleoside triphosphate <=> 2,5-Diamino-6-(5'-triphosphoryl-3',4'-trihydroxy-2'-oxopentyl)- amino-4-oxopyrimidine in the cytosol. 2,5-Diaminopyrimidine Nucleoside Triphosphate Mutase (EC 3.5.4.16), encoded by bsu:BSU22780 or bsu:BSU03340 or fva:FV113G1_34140.
- 2,5-Diamino-6-(5'-triphosphoryl-3',4'-trihydroxy-2'-oxopentyl)- amino-4-oxopyrimidine => 7,8-Dihydroneopterin 3'-triphosphate + H2O in the cytosol. 2-Amino-4-Hydroxy-6-(Erythro-1,2,3-Trihydroxypropyl) Dihydropteridine Triphosphate Hydrolase (EC 3.5.4.16), encoded by bsu:BSU22780 or bsu:BSU03340 or fva:FV113G1_34140.
- 3 H2O + 7,8-Dihydroneopterin 3'-triphosphate => 3 Phosphate + 2 H+ + Dihydroneopterin in the cytosol. 2-Amino-4-Hydroxy-6-(Erythro-1,2,3-Trihydroxypropyl) Dihydropteridine Triphosphate Phosphohydrolase (Alkaline Optimum) (EC 3.1.3.1), encoded by bsu:BSU05740 or bsu:BSU09410 or bsu:BSU02620 or llm:llmg_1854.
- Dihydroneopterin <=> Glycolaldehyde + 6-hydroxymethyl dihydropterin in the cytosol. Dihydroneopterin Aldolase (EC 4.1.2.25), encoded by bsu:BSU00780.
- 6-hydroxymethyl dihydropterin + ABEE <=> H2O + Dihydropteroate in the cytosol. 2-Amino-4-hydroxy-6-hydroxymethyl-7,8-dihydropteridine:4- (EC 2.5.1.15), encoded by bsu:BSU00770.
- ATP + L-Glutamate + Dihydropteroate => ADP + Phosphate + H+ + Dihydrofolate in the cytosol. 7,8-dihydrofolate synthetase (EC 6.3.2.12, 6.3.2.17), encoded by bsu:BSU28080 or ccyn:CGC48_10700.
- ATP + 6-hydroxymethyl dihydropterin <=> AMP + 2 H+ + 2-Amino-4-hydroxy-6-hydroxymethyl-7-8-dihydropteridinediphosphate in the cytosol. 2-amino-4-hydroxy-6-hydroxymethyldihydropteridine diphosphokinase (EC 2.7.6.3), encoded by bsu:BSU00790.
- ABEE + 2-Amino-4-hydroxy-6-hydroxymethyl-7-8-dihydropteridinediphosphate => Dihydropteroate + PPi in the cytosol. (2-amino-4-hydroxy-7,8-dihydropteridin-6-yl)methyl-diphosphate:4-aminobenzoate 2-amino-4-hydroxydihydropteridine-6-methenyltransferase (EC 2.5.1.15), encoded by bsu:BSU00770.
- 7,8-Dihydroneopterin 3'-triphosphate <=> 6-Pyruvoyltetrahydropterin + Triphosphate in the cytosol. 2-Amino-4-Hydroxy-6-(Erythro-1,2,3-Trihydroxypropyl) Dihydropteridine Triphosphate Lyase (EC 4.2.3.12), encoded by bsy:I653_07050.
- H2O + 7,8-Dihydroneopterin 3'-triphosphate <=> 2-amino-4-oxo-3,4,5,6,7,8-hexahydropteridine-6-carboxylate + H+ + Acetaldehyde + Triphosphate in the cytosol. 7,8-Dihydroneopterin 3'-Triphosphate Acetaldehyde-Lyase (6-Carboxy-5,6,7,8-Tetrahydropterin And Triphosphate-Forming) (EC 4.1.2.50), encoded by bsy:I653_07050.
- H2O + GTP => 8-amino-2,12,12-trihydroxy-4,4a,5a,6,9,10,11,11a,12,12a-decahydro-[1,3,2]dioxaphosphinino[4',5':5,6]pyrano[3,2-g]pteridine 2-oxide + PPi + H+ in the cytosol. Molybdenum Cofactor Biosynthesis Protein 1 (EC 4.1.99.18), encoded by pasa:BAOM_4340 or paej:H70737_28595 or bsu:BSU36700.
- L-Glutamine + Chorismate <=> L-Glutamate + ADC in the cytosol. Aminodeoxychorismate Synthase (EC 2.6.1.85), encoded by bsp:U712_00380 or bsu:BSU00750.
- ADC => Pyruvate + H+ + ABEE in the cytosol. Aminodeoxychorismate Lyase (EC 4.1.3.38), encoded by bsu:BSU00760.
- 2-amino-4-oxo-4,7-dihydro-3H-pyrrolo[2,3-d]pyrimidine-5-carboxylate + ATP + NH3 => 7-Cyano-7-deazaguanine + H2O + ADP + Phosphate + H+ in the cytosol. 7-carboxy-7-carbaguanine:ammonia ligase (ADP-forming) (EC 6.3.4.20), encoded by bsu:BSU13720.

Genes: bsu:BSU22780, bsu:BSU03340, fva:FV113G1_34140, bsu:BSU00770, pasa:BAOM_4340, paej:H70737_28595, bsu:BSU36700, bsu:BSU00780, bsu:BSU05740, bsu:BSU09410, bsu:BSU02620, llm:llmg_1854, bsu:BSU28080, ccyn:CGC48_10700, bsu:BSU00760, bsu:BSU00790, bsp:U712_00380, bsu:BSU00750, bsy:I653_07050, bsu:BSU13720